Nitrogen metabolism - Leptolyngbya sp. PCC 7376
KEGG pathway lep00910
Organism: Leptolyngbya sp. PCC 7376 (Prokaryotes > Bacteria > Cyanobacteriota > Picosynechococcus)
The steps and any description are KEGG's general ones. This genome's genes are matched to them by orthology.
Class: Metabolism > Energy metabolism

[Assimilatory nitrate reduction, nitrate => ammonia (module M00531, complete in this genome)]
1) Nitrate => Nitrite. Nitrite + H2O + 2 Oxidized ferredoxin <=> Nitrate + 2 Reduced ferredoxin (R00791, EC 1.7.7.2). Catalysed by ferredoxin-nitrate reductase: Lepto7376_0780.
2) Nitrite => Ammonia. Ammonia + 2 H2O + 6 Oxidized ferredoxin <=> Nitrite + 6 Reduced ferredoxin + 6 H+ (R00790, EC 1.7.7.1). Catalysed by ferredoxin-nitrite reductase: Lepto7376_2935. Alternatively: Ammonia + 3 NAD+ + 2 H2O <=> Nitrite + 3 NADH + 3 H+ (R00787, EC 1.7.1.15). Catalysed by nitrite reductase (NADH) large subunit: Lepto7376_1067; nitrite reductase (NADH) small subunit: Lepto7376_1066.

[Further reactions]
  Ammonia => L-Glutamine. ATP + L-Glutamate + Ammonia <=> ADP + Orthophosphate + L-Glutamine (R00253, EC 6.3.1.2). Catalysed by glutamine synthetase: Lepto7376_0545.
  L-Glutamine => L-Glutamate. 2 L-Glutamate + 2 Oxidized ferredoxin <=> L-Glutamine + 2-Oxoglutarate + 2 Reduced ferredoxin + 2 H+ (R00021, EC 1.4.7.1). Catalysed by glutamate synthase (ferredoxin): Lepto7376_1007.
  L-Glutamate <=> Ammonia. L-Glutamate + NADP+ + H2O <=> 2-Oxoglutarate + Ammonia + NADPH + H+ (R00248, EC 1.4.1.4). Catalysed by glutamate dehydrogenase (NADP+): Lepto7376_1291.
  CO2 => HCO3-. HCO3- + H+ <=> CO2 + H2O (R10092, EC 4.2.1.1). Catalysed by carbonic anhydrase: Lepto7376_2090, Lepto7376_1335; carbonic anhydrase: Lepto7376_4264.
  HCO3- + Cyanate => Carbamate. Cyanate + H+ + HCO3- <=> CO2 + Carbamate (R03546, EC 4.2.1.104). Catalysed by cyanate lyase: Lepto7376_3476.
  Nitrile => Ammonia. Nitrile + 2 H2O <=> Carboxylate + Ammonia (R00540, EC 3.5.5.1). Catalysed by nitrilase: Lepto7376_1520.

[Other genes on the map]
  Lepto7376_0779: nitrite transporter [K02575]
  Lepto7376_3479: putative cyanate ABC transporter, substrate binding protein [K15576]
  Lepto7376_3478: nitrate ABC transporter, inner membrane subunit [K15577]
  Lepto7376_3477: nitrate ABC transporter, ATPase subunits C and D [K15578; EC 7.3.2.4]

[Modules complete in this genome]
  Assimilatory nitrate reduction, nitrate => ammonia (M00531)
